Selenoamino acid metabolism in Pseudomonas aeruginosa CI27
Subsystem of AGORA2 Pseudomonas aeruginosa CI27, a genome-scale metabolic model of Pseudomonas aeruginosa CI27, version 2.01. It holds 5 reactions and 10 genes.
Reactions are grouped by the subsystem they have in other AGORA2 strains.

1. Cystathionine Gamma-Lyase, EC 4.4.1.1
   H2O + selenomethionine <=> 2-Oxobutanoate + Methaneselenol + Ammonium  (cytoplasm)
   Genes: 1163396.3.400.peg

2. Se-Adenosylselenohomocysteine Hydrolase, EC 3.3.1.1
   H2O + Se-Adenosylselenohomocysteine => Adenosine + Selenohomocysteine  (cytoplasm)
   Genes: WP_003137718.1 or PACI27_RS05890 or PACI27_RS17950

3. Selanocystathionine Beta-Synthase, EC 4.2.1.22
   Selenohomocysteine + L-serine => H2O + Selenocystathionine  (cytoplasm)
   Genes: PACI27_RS01970 or WP_004365040.1

4. Selenophosphate Synthase, EC 2.7.9.3
   ATP + H2O + Selenide => AMP + phosphate + Selenophosphate  (cytoplasm)
   Genes: PACI27_RS18150 or WP_003099577.1 or WP_003095676.1

5. selenocysteine synthase, EC 2.9.1.1
   Selenophosphate + L-Seryl-tRNA(Sec) => H+ + phosphate + L-Selenocysteinyl-tRNA(Sec)  (cytoplasm)
   Genes: WP_003129570.1

Genes: 1163396.3.400.peg, WP_003137718.1, PACI27_RS05890, PACI27_RS17950, WP_003129570.1, PACI27_RS01970, WP_004365040.1, PACI27_RS18150, WP_003099577.1, WP_003095676.1